One subsystem of bin_066 (David-Lee86/min-com-choc), a genome-scale metabolic model of an organism or community that the file does not name: 5 reactions and 5 genes.

- aldehydo-D-galacturonate → D-tagaturonate in the cytosol. D-Galacturonate ketol-isomerase, encoded by (bin_066_contig33_73907_74386_-) or (bin_066_contig33_73015_73884_-) or (bin_066_contig20_483406_484854_+).
- H+ + NADH + D-tagaturonate → NAD+ + D-altronate in the cytosol. D-Altronate:NAD+ 3-oxidoreductase, no gene assigned.
- D-altronate → H2O + 2-dehydro-3-deoxy-D-gluconate in the cytosol. D-Altronate hydro-lyase, no gene assigned.
- 2-dehydro-3-deoxy-D-gluconate + ATP → H+ + 2-dehydro-3-deoxy-D-gluconate 6-phosphate + ADP in the cytosol. ATP:2-dehydro-3-deoxy-D-gluconate 6-phosphotransferase, encoded by bin_066_contig6_18575_19531_+.
- 2-dehydro-3-deoxy-D-gluconate 6-phosphate → D-glyceraldehyde 3-phosphate + pyruvate in the cytosol. 2-dehydro-3-deoxy-D-gluconate-6-phosphate, encoded by bin_066_contig6_19543_20181_+.

Subsystem: D-galacturonate degradation I